KBase model GCF_000010285.1: Purine metabolism
Organism: Kocuria rhizophila DC2201
46 reactions and 45 genes.
The model file names no subsystems; reactions are grouped by the subsystem or pathway that their identifiers have in BiGG, VMH, KEGG or MetaCyc, so a group may be only a fragment of its pathway.

reaction | equation | compartment | EC | gene rule | PMID
rxn00242_c0: guanosine-3',5'-bis(diphosphate) 3'-diphosphohydrolase | H2O + Guanosine 3',5'-bis(diphosphate) => PPi + GDP | cytosol | 3.1.7.2 | KRH_RS02230 | -
rxn00097_c0: ATP:AMP phosphotransferase | ATP + AMP + H+ <=> 2 ADP | cytosol | 2.7.4.3 | KRH_RS10585 and KRH_RS03075 | -
rxn02938_c0: 1-(5-Phospho-D-ribosyl)-5-amino-4-imidazolecarboxylate carboxy-lyase | H+ + 5'-Phosphoribosyl-4-carboxy-5-aminoimidazole => CO2 + AIR | cytosol | 4.1.1.21 | KRH_RS08610 or KRH_RS08610 | -
rxn02937_c0: 2-(Formamido)-N1-(5-phosphoribosyl)acetamidine cyclo-ligase (ADP-forming) | ATP + 5'-Phosphoribosylformylglycinamidine <=> ADP + Phosphate + H+ + AIR | cytosol | 6.3.3.1 | KRH_RS02040 | -
rxn04457_c0: rxn04457 | 5-Hydroxy-2-oxo-4-ureido-2,5-dihydro-1H-imidazole-5-carboxylate => CO2 + (R)-Allantoin | cytosol | - | - | -
rxn00790_c0: 5-phosphoribosylamine:diphosphate phospho-alpha-D-ribosyltransferase (glutamate-amidating) | H2O + L-Glutamine + PRPP => PPi + L-Glutamate + H+ + 5-Phosphoribosylamine | cytosol | 2.4.2.14 | KRH_RS02045 | -
rxn02895_c0: 5-Phospho-D-ribosylamine:glycine ligase (ADP-forming) | ATP + Glycine + 5-Phosphoribosylamine => ADP + Phosphate + H+ + GAR | cytosol | 6.3.4.13 | KRH_RS02065 | -
rxn03004_c0: 10-Formyltetrahydrofolate:5'-phosphoribosylglycinamide formyltransferase | 10-Formyltetrahydrofolate + GAR <=> H+ + Tetrahydrofolate + N-Formyl-GAR | cytosol | 2.1.2.2 | KRH_RS08880 | -
rxn03137_c0: 10-Formyltetrahydrofolate:5'-phosphoribosyl-5-amino-4-imidazolecarboxamide formyltransferase | 10-Formyltetrahydrofolate + AICAR <=> Tetrahydrofolate + FAICAR | cytosol | 2.1.2.3 | KRH_RS08875 | -
rxn00832_c0: IMP 1,2-hydrolase (decyclizing) | H2O + IMP <=> FAICAR | cytosol | 2.1.2.3, 3.5.4.10 | KRH_RS08875 | -
rxn03084_c0: 5'-Phosphoribosylformylglycinamide:L-glutamine amido-ligase (ADP-forming) | H2O + ATP + L-Glutamine + N-Formyl-GAR => ADP + Phosphate + L-Glutamate + H+ + 5'-Phosphoribosylformylglycinamidine | cytosol | 6.3.5.3 | KRH_RS01300 and KRH_RS01305 and KRH_RS01310 | -
rxn00237_c0: ATP:GDP phosphotransferase | ATP + GDP <=> ADP + GTP | cytosol | 2.7.4.6 | KRH_RS05485 | -
rxn01509_c0: ATP:(d)GMP phosphotransferase | ATP + H+ + dGMP <=> ADP + dGDP | cytosol | 2.7.4.12, 2.7.4.8 | KRH_RS06505 | -
rxn01353_c0: ATP:dGDP phosphotransferase | ATP + dGDP <=> ADP + dGTP | cytosol | 2.7.4.6 | KRH_RS05485 | -
rxn01548_c0: guanosine:phosphate alpha-D-ribosyltransferase | Phosphate + Guanosine <=> Guanine + Ribose 1-phosphate | cytosol | 2.4.2.1, 2.4.2.15 | KRH_RS03215 and KRH_RS08375 | -
rxn00915_c0: GMP:diphosphate 5-phospho-alpha-D-ribosyltransferase | PRPP + Guanine => PPi + H+ + GMP | cytosol | 2.4.2.22, 2.4.2.7, 2.4.2.8 | KRH_RS09545 or KRH_RS00705 | -
rxn00239_c0: ATP:GMP phosphotransferase | ATP + H+ + GMP <=> ADP + GDP | cytosol | 2.7.4.8 | KRH_RS06505 | -
rxn01446_c0: Deoxyguanosine:orthophosphate ribosyltransferase | Phosphate + Deoxyguanosine <=> Guanine + deoxyribose-1-phosphate | cytosol | 2.4.2.1, 2.4.2.4 | KRH_RS03215 and KRH_RS08375 | -
rxn01859_c0: Deoxyadenosine:orthophosphate ribosyltransferase | Phosphate + Deoxyadenosine <=> Adenine + deoxyribose-1-phosphate | cytosol | 2.4.2.1 | KRH_RS03215 and KRH_RS08375 | -
rxn00139_c0: AMP:diphosphate phospho-D-ribosyltransferase | PRPP + Adenine => PPi + AMP + H+ | cytosol | 2.4.2.7, 2.4.2.8 | KRH_RS07610 | -
rxn01138_c0: Adenosine:phosphate alpha-D-ribosyltransferase | Phosphate + Adenosine <=> Adenine + Ribose 1-phosphate | cytosol | 2.4.2.1 | KRH_RS03215 and KRH_RS08375 | -
rxn01358_c0: inosine:phosphate alpha-D-ribosyltransferase | Phosphate + Inosine <=> HYXN + Ribose 1-phosphate | cytosol | 2.4.2.1, 2.4.2.15 | KRH_RS03215 and KRH_RS08375 | -
rxn00836_c0: IMP:diphosphate phospho-D-ribosyltransferase | PRPP + HYXN => PPi + H+ + IMP | cytosol | 2.4.2.8 | KRH_RS09545 | -
rxn00838_c0: IMP:L-aspartate ligase (GDP-forming) | GTP + L-Aspartate + IMP => Phosphate + GDP + 2 H+ + Adenylosuccinate | cytosol | 6.3.4.4 | KRH_RS00975 | -
rxn00800_c0: N6-(1,2-dicarboxyethyl)AMP AMP-lyase (fumarate-forming) | Adenylosuccinate <=> AMP + Fumarate | cytosol | 4.3.2.2 | KRH_RS01635 | -
rxn03136_c0: 1-(5'-Phosphoribosyl)-5-amino-4-(N-succinocarboxamide)-imidazole AMP-lyase | SAICAR <=> H+ + Fumarate + AICAR | cytosol | 4.3.2.2 | KRH_RS01635 | -
rxn00834_c0: IMP:NAD+ oxidoreductase | H2O + NAD + IMP <=> NADH + H+ + XMP | cytosol | 1.1.1.205 | KRH_RS04570 and KRH_RS03285 | -
rxn00916_c0: Xanthosine-5'-phosphate:ammonia ligase (AMP-forming) | ATP + NH3 + XMP => PPi + AMP + 3 H+ + GMP | cytosol | 6.3.4.1, 6.3.5.2 | - | -
rxn01297_c0: hypoxanthine:NAD+ oxidoreductase | H2O + NAD + HYXN <=> NADH + H+ + XAN | cytosol | 1.17.1.4 | KRH_RS10605 or KRH_RS10610 or KRH_RS10610 | -
rxn01522_c0: xanthine:NAD+ oxidoreductase | H2O + NAD + XAN => NADH + H+ + Urate | cytosol | 1.1.1.204, 1.17.1.4 | KRH_RS10605 and KRH_RS10610 | -
rxn01544_c0: XMP:pyrophosphate phosphoribosyltransferase | PRPP + XAN => PPi + H+ + XMP | cytosol | 2.4.2.22, 2.4.2.8 | KRH_RS09545 or KRH_RS00705 | -
rxn01649_c0: Xanthosine:orthophosphate ribosyltransferase | Phosphate + Xanthosine <=> XAN + Ribose 1-phosphate | cytosol | 2.4.2.-, 2.4.2.1 | KRH_RS03215 and KRH_RS08375 | -
rxn01985_c0: Deoxyinosine:orthophosphate ribosyltransferase | Phosphate + Deoxyinosine <=> HYXN + deoxyribose-1-phosphate | cytosol | 2.4.2.1, 2.4.2.4 | KRH_RS03215 and KRH_RS08375 | -
rxn03147_c0: 1-(5-Phosphoribosyl)-5-amino-4-carboxyimidazole:L-aspartate ligase (ADP-forming) | ATP + L-Aspartate + 5'-Phosphoribosyl-4-carboxy-5-aminoimidazole => ADP + Phosphate + H+ + SAICAR | cytosol | 6.3.2.6 | KRH_RS02070 | -
rxn00515_c0: ATP:IDP phosphotransferase | ATP + IDP <=> ADP + ITP | cytosol | 2.7.4.6 | KRH_RS05485 | -
rxn00775_c0: ADPribose ribophosphohydrolase | H2O + ADPribose => AMP + 2 H+ + ribose-5-phosphate | cytosol | 3.6.1.-, 3.6.1.13, 3.6.1.21 | KRH_RS07540 and KRH_RS01450 | -
rxn05231_c0: 2'-Deoxyadenosine 5'-diphosphate:oxidized-thioredoxin 2'-oxidoreductase | ADP + trdrd => H2O + dADP + trdox | cytosol | 1.17.4.1 | KRH_RS00285 and KRH_RS05645 and KRH_RS06875 and KRH_RS05650 | -
rxn01127_c0: ATP:dAMP phosphotransferase | ATP + H+ + dAMP <=> ADP + dADP | cytosol | 2.7.4.11, 2.7.4.3 | KRH_RS03075 and KRH_RS10585 | -
rxn00839_c0: ATP:dADP phosphotransferase | ATP + dADP <=> ADP + dATP | cytosol | 2.7.4.6 | KRH_RS05485 | -
rxn00379_c0: ATP:sulfate adenylyltransferase | ATP + Sulfate <=> PPi + APS | cytosol | 2.7.7.4 | KRH_RS02575 or KRH_RS02580 | -
rxn00303_c0: ATP:GTP 3'-diphosphotransferase | ATP + GTP <=> AMP + 2 H+ + Guanosine 5'-triphosphate,3'-diphosphate | cytosol | 2.7.6.5 | KRH_RS06660 | -
rxn00065_c0: ATP diphosphate-lyase (cyclizing; 3',5'-cyclic-AMP-forming) | ATP => PPi + H+ + cAMP | cytosol | 4.6.1.1 | (KRH_RS08275 and KRH_RS10190) or (KRH_RS08275 and KRH_RS10190) | -
rxn00101_c0: Urea amidohydrolase | H2O + 2 H+ + Urea => CO2 + 2 NH3 | cytosol | 3.5.1.5 | (KRH_RS10740 and KRH_RS10750 and KRH_RS10745) or (KRH_RS10725 and KRH_RS10735 and KRH_RS10720 and KRH_RS10730) | -
rxn05233_c0: 2'-Deoxyguanosine 5'-diphosphate:oxidized-thioredoxin 2'-oxidoreductase | GDP + trdrd => H2O + dGDP + trdox | cytosol | 1.17.4.1 | KRH_RS00285 and KRH_RS06875 and KRH_RS05645 and KRH_RS05650 | -
rxn01858_c0: Deoxyadenosine aminohydrolase | H2O + H+ + Deoxyadenosine => NH3 + Deoxyinosine | cytosol | 3.5.4.4 | KRH_RS08780 | -
rxn01137_c0: Adenosine aminohydrolase | H2O + H+ + Adenosine => NH3 + Inosine | cytosol | 3.5.4.4 | KRH_RS08780 | -

Genes: KRH_RS09545, KRH_RS03215, KRH_RS08375, KRH_RS01635, KRH_RS10605, KRH_RS10610, KRH_RS02230, KRH_RS10585, KRH_RS03075, KRH_RS08610, KRH_RS07610, KRH_RS02045, KRH_RS05485, KRH_RS00975, KRH_RS06505, KRH_RS00705, KRH_RS02070, KRH_RS08875, KRH_RS07540, KRH_RS01450, KRH_RS02065, KRH_RS00285, KRH_RS05645, KRH_RS06875, KRH_RS05650, KRH_RS02575, KRH_RS02580, KRH_RS06660, KRH_RS08275, KRH_RS10190, KRH_RS10740, KRH_RS10750, KRH_RS10745, KRH_RS10725, KRH_RS10735, KRH_RS10720, KRH_RS10730, KRH_RS02040, KRH_RS04570, KRH_RS03285, KRH_RS01300, KRH_RS01305, KRH_RS01310, KRH_RS08880, KRH_RS08780